Biotin metabolism in Bacillus cereus BAG3X2 1
Subsystem of AGORA2 Bacillus cereus BAG3X2 1, a genome-scale metabolic model of Bacillus cereus BAG3X2 1, version 2.01. It holds 20 reactions and 16 genes.

1. 8-amino-7-oxononanoate synthase, EC 2.3.1.47
   L-alanine + proton + Pimeloyl-CoA ⇌ 8-Amino-7-oxononanoate + Carbon dioxide + Coenzyme A  (cytosol)
   MetaNetX MNXR733

2. adenosylmethionine-8-amino-7-oxononanoate transaminase, EC 2.6.1.62
   8-Amino-7-oxononanoate + S-Adenosyl-L-methionine ⇌ S-Adenosyl-4-methylthio-2-oxobutanoate + 7,8-Diaminononanoate  (cytosol)
   Genes: 1053183.3.1452.peg or 1053183.3.2139.peg or 1053183.3.3870.peg
   MetaNetX MNXR700

3. dethiobiotin synthase, EC 6.3.3.3
   ATP + Carbon dioxide + 7,8-Diaminononanoate → ADP + Dethiobiotin + 3 proton + hydrogenphosphate  (cytosol)
   Genes: 1053183.3.1453.peg
   MetaNetX MNXR1455

4. Biotin synthase, EC 2.8.1.6
   S-Adenosyl-L-methionine + Dethiobiotin + Sulfur → Biotin + 5-Deoxyadenosine + proton + L-methionine  (cytosol)
   Genes: 1053183.3.1457.peg
   MetaNetX MNXR81823

5. Biotin-amide amidohydrolase
   Biotin amide + Water ⇌ Biotin + Ammonium  (cytosol)
   Genes: WP_000436706.1 or IE3_RS24490 or IE3_RS15935 or WP_001071206.1

6. Biotin-[Acetyl Coenzyme A-Carboxylase] Ligase, EC 6.2.1.11, 6.3.4.10, 6.3.4.11, 6.3.4.15, 6.3.4.9
   ATP + Biotin + proton → Biotinyl-5-AMP + Diphosphate  (cytosol)
   Genes: WP_000486726.1 or WP_000379780.1
   Rhea 31118; KEGG R01074; MetaNetX MNXR96208

7. biotin-[acetyl-CoA-carboxylase] ligase, irreversible, EC 6.2.1.11, 6.3.4.9, 6.3.4.10, 6.3.4.11, 6.3.4.15
   Biotinyl-5-AMP + Diphosphate → ATP + Biotin + proton  (cytosol)
   Genes: WP_000379780.1 or WP_000486726.1
   MetaNetX MNXR934

8. Holocarboxylase Synthestase (Biotin Protein Ligase)
   Apocarboxylase (Lys residue) + Biotinyl-5-AMP → AMP + Holocarboxylase (biotin covalent bound to Lys residue of apoC) + proton  (cytosol)
   Genes: WP_000379780.1 or WP_000486726.1
   MetaNetX MNXR96332

9. biotin-carboxyl-carrier-protein:carbon-dioxide ligase (ADP-forming)
   Holocarboxylase (biotin covalent bound to Lys residue of apoC) + ATP + Bicarbonate → ADP + Carboxybiotin-carboxyl-carrier protein + proton + hydrogenphosphate  (cytosol)
   Genes: (unknown gene and IE3_RS19415 and IE3_RS06930 and IE3_RS06935) or WP_000196776.1

10. Biotinidase (Biotin), EC 3.5.1.12
   Biocytin + Water → Biotin + L-lysine  (cytosol)
   Genes: WP_000436706.1 or IE3_RS24490 or IE3_RS15935 or WP_001071206.1
   MetaNetX MNXR96331

11. Malonyl-CoA methyltransferase BioC, EC 2.1.1.197
   S-Adenosyl-L-methionine + Malonyl-CoA → S-Adenosyl-L-homocysteine + Malonyl-CoA methyl ester  (cytosol)

12. Malonyl-CoA condensation catalyzed by FabH
   proton + Malonyl-[acyl-carrier protein] + Malonyl-CoA methyl ester → 3-ketoglutaryl-ACP methyl ester + Carbon dioxide + Coenzyme A  (cytosol)

13. 3-ketoacyl-ACP-reductase (FabG)
   3-ketoglutaryl-ACP methyl ester + proton + Nicotinamide adenine dinucleotide phosphate - reduced → 3-hydroxyglutaryl-ACP methyl ester + Nicotinamide adenine dinucleotide phosphate  (cytosol)

14. 3-hydroxyacyl-ACP-dehydratase (FabZ)
   3-hydroxyglutaryl-ACP methyl ester → Enoylglutaryl-ACP methyl ester + Water  (cytosol)

15. Enoyl-ACP-reductase (FabI)
   Enoylglutaryl-ACP methyl ester + proton + Nicotinamide adenine dinucleotide phosphate - reduced → Glutaryl-ACP methyl ester + Nicotinamide adenine dinucleotide phosphate  (cytosol)

16. Glutaryl-ACP condensation catalyzed by FabB or FabF
   Glutaryl-ACP methyl ester + proton + Malonyl-[acyl-carrier protein] → 3-ketopimeloyl-ACP methyl ester + acyl carrier protein + Carbon dioxide  (cytosol)

17. 3-ketoacyl-ACP-reductase (FabG)
   3-ketopimeloyl-ACP methyl ester + proton + Nicotinamide adenine dinucleotide phosphate - reduced → 3-hydroxypimeloyl-ACP methyl ester + Nicotinamide adenine dinucleotide phosphate  (cytosol)

18. 3-hydroxyacyl-ACP-dehydratase (FabZ)
   3-hydroxypimeloyl-ACP methyl ester → Enoylpimeloyl-ACP methyl ester + Water  (cytosol)

19. Enoyl-ACP-reductase (FabI)
   Enoylpimeloyl-ACP methyl ester + proton + Nicotinamide adenine dinucleotide phosphate - reduced → Nicotinamide adenine dinucleotide phosphate + Pimeloyl-ACP methyl ester  (cytosol)

20. Cleavage of ester from pimeloyl-ACP methyl ester (BioH), EC 3.1.1.85
   Water + Pimeloyl-ACP methyl ester → proton + methanol + Pimeloyl-ACP  (cytosol)
   Genes: 1053183.3.1455_4.peg

Genes: 1053183.3.1452.peg, 1053183.3.2139.peg, 1053183.3.3870.peg, WP_000436706.1, IE3_RS24490, IE3_RS15935, WP_001071206.1, WP_000486726.1, WP_000379780.1, IE3_RS19415, IE3_RS06930, IE3_RS06935, WP_000196776.1, 1053183.3.1457.peg, 1053183.3.1453.peg, 1053183.3.1455_4.peg